Terpenoid backbone biosynthesis in Homo sapiens
Subsystem of Generic genome-scale metabolic model of Homo sapiens (QuantitativeBiology/ai-hackathon-humangem), a genome-scale metabolic model of Homo sapiens. It holds 18 reactions and 15 genes.

reaction | equation | compartment | EC | gene rule | PMID
MAR01573: 3-hydroxy-3-methylglutaryl-CoA synthase (acetoacetyl-CoA) | acetoacetyl-CoA + acetyl-CoA + H2O => CoA + H+ + HMG-CoA | mitochondria | 2.3.3.10 | HMGCS2 | 11479731, 11087424, 11108725, 1358203, 7893153
MAR06901: decaprenyl diphosphate synthase (farnesyl-PP) | farnesyl-PP + 7 isopentenyl-pPP => all-trans-decaprenyl-diphosphate + 7 PPi | cytosol | 2.5.1.91 | PDSS1 or PDSS2 | -
MAR06903: solanesyl-diphosphate:4-hydroxybenzoate nonaprenyltransferase | 4-hydroxybenzoate + all-trans-decaprenyl-diphosphate => 3-decaprenyl-4-hydroxybenzoate + PPi | mitochondria | 2.5.1.39 | COQ2 | -
MAR06904: coenzyme Q6, monooxygenase (3-decaprenyl-4-hydroxybenzoate) | 3-decaprenyl-4-hydroxybenzoate + H+ + NADPH + O2 => 3,4-dihydroxy-5-all-trans-decaprenylbenzoate + H2O + NADP+ | mitochondria | 1.14.13.- | COQ6 | -
MAR06905: coenzyme Q3, methyltransferase (3,4-dihydroxy-5-all-trans-decaprenylbenzoate) | 3,4-dihydroxy-5-all-trans-decaprenylbenzoate + SAM => 3-methoxy-4-hydroxy-5-all-trans-decaprenylbenzoate + H+ + SAH | mitochondria | 2.1.1.114 | COQ3 | -
MAR06906: 3-methoxy-4-hydroxy-5-all-trans-decaprenylbenzoate decarboxylation | 3-methoxy-4-hydroxy-5-all-trans-decaprenylbenzoate + H+ => 2-methoxy-6-(all-trans-decaprenyl)phenol + CO2 | mitochondria | 4.1.1.- | - | -
MAR06907: coenzyme Q6, monooxygenase (2-methoxy-6-(all-trans-decaprenyl)phenol) | 2-methoxy-6-(all-trans-decaprenyl)phenol + H+ + NADPH + O2 => 2-methoxy-6-all trans-decaprenyl-2-methoxy-1,4-benzoquinol + H2O + NADP+ | mitochondria | 1.14.13.- | COQ6 | -
MAR06908: coenzyme Q5, methyltransferase (2-methoxy-6-all trans...) | 2-methoxy-6-all trans-decaprenyl-2-methoxy-1,4-benzoquinol + SAM => 6-methoxy-3-methyl-2-all-trans-decaprenyl-1,4-benzoquinol + H+ + SAH | mitochondria | 2.1.1.201 | COQ5 | -
MAR06909: coenzyme Q7, hydroxylase | 6-methoxy-3-methyl-2-all-trans-decaprenyl-1,4-benzoquinol + H+ + NADPH + O2 => 3-demethylubiquinol-10 + H2O + NADP+ | mitochondria | 1.14.-.- | COQ7 | -
MAR06910: coenzyme Q3, methyltransferase (3-demethylubiquinol-10) | 3-demethylubiquinol-10 + SAM => H+ + SAH + ubiquinol | mitochondria | 2.1.1.64 | COQ3 | -
MAR07170: S-(2E,6E)-farnesyl-L-cysteine oxidase | farnesylcysteine + H2O + O2 => 2-trans,6-trans-farnesal + cysteine + H2O2 | cytosol | 1.8.3.5, 1.8.3.6 | PCYOX1 | -
MAR07165: [protein] to [protein]-L-cysteine conversion | [protein] + cysteine => [protein]-L-cysteine + H2O | cytosol | - | - | -
MAR07166: farnesyl-diphosphate:protein-cysteine farnesyltransferase | [protein]-L-cysteine + farnesyl-PP => PPi + S-farnesyl-protein | cytosol | 2.5.1.58 | FNTA and FNTB | -
MAR07167: CAAX protease | H2O + S-farnesyl-protein => [protein C terminal]-S-farnesyl-L-cysteine + protein N terminal | cytosol | 3.4.22.- | ZMPSTE24 | -
MAR07168: isoprenylcysteine carboxyl methyltransferase | [protein C terminal]-S-farnesyl-L-cysteine + SAM => [protein C terminal]-S-farnesyl-L-cysteine-methyl ester + SAH | cytosol | 2.1.1.100 | ICMT | -
MAR07169: [protein C terminal]-S-farnesyl-L-cysteine-methyl ester hydrolysis | [protein C terminal]-S-farnesyl-L-cysteine-methyl ester + H2O => protein C terminal + S-[(2E,6E)-farnesyl]-L-cysteine methyl ester | cytosol | - | - | -
MAR09722: NADH:phylloquinone oxidoreductase | H+ + NADH + phylloquinone => NAD+ + phylloquinol | cytosol | 1.6.5.2 | NQO1 | -
MAR20098 | farnesyl-PP + 5 isopentenyl-pPP => dehydrodolichol-diphosphate + 5 PPi | endoplasmic reticulum | 2.5.1.87 | DHDDS | -